A KEGG organism pathway
Organism: Candidatus Filomicrobium marinum W (Prokaryotes > Bacteria > Alphaproteobacteria > Filomicrobium)
Derived from the reference map by orthology, which does not show that the pathway is active here.

Reaction sequence 1
1. Pyruvate => (S)-2-Acetolactate. (S)-2-Acetolactate + CO2 <=> 2 Pyruvate (R00226, EC 2.2.1.6). Catalysed by acetolactate synthase I/II/III large subunit: ilvI (BN1229_v1_3033); acetolactate synthase I/III small subunit: ilvH (BN1229_v1_3030).
2. (S)-2-Acetolactate <=> 3-Hydroxy-3-methyl-2-oxobutanoic acid (R05071, EC 1.1.1.86). Catalysed by ketol-acid reductoisomerase: ilvC (BN1229_v1_2611).
3. 3-Hydroxy-3-methyl-2-oxobutanoic acid <=> (R)-2,3-Dihydroxy-3-methylbutanoate. (R)-2,3-Dihydroxy-3-methylbutanoate + NADP+ <=> 3-Hydroxy-3-methyl-2-oxobutanoic acid + NADPH + H+ (R04440, EC 1.1.1.86). Catalysed by ketol-acid reductoisomerase: ilvC.
Alternative to steps 2-3: (S)-2-Acetolactate => (R)-2,3-Dihydroxy-3-methylbutanoate. (R)-2,3-Dihydroxy-3-methylbutanoate + NADP+ <=> (S)-2-Acetolactate + NADPH + H+ (R04439, EC 1.1.1.86). Catalysed by ketol-acid reductoisomerase: ilvC.
4. (R)-2,3-Dihydroxy-3-methylbutanoate => 3-Methyl-2-oxobutanoic acid. (R)-2,3-Dihydroxy-3-methylbutanoate <=> 3-Methyl-2-oxobutanoic acid + H2O (R04441, EC 4.2.1.9). Catalysed by dihydroxy-acid dehydratase: ilvD (BN1229_v1_3327).
5. 3-Methyl-2-oxobutanoic acid => L-Valine. L-Valine + 2-Oxoglutarate <=> 3-Methyl-2-oxobutanoic acid + L-Glutamate (R01214, EC 2.6.1.42). Catalysed by branched-chain amino acid aminotransferase: ilvE (BN1229_v1_3471).
6. New starting compound: 2-Oxobutanoate => (S)-2-Aceto-2-hydroxybutanoate. Pyruvate + 2-Oxobutanoate <=> (S)-2-Aceto-2-hydroxybutanoate + CO2 (R08648, EC 2.2.1.6). Catalysed by acetolactate synthase I/II/III large subunit: ilvI; acetolactate synthase I/III small subunit: ilvH.
7. (S)-2-Aceto-2-hydroxybutanoate <=> (R)-3-Hydroxy-3-methyl-2-oxopentanoate (R05069, EC 1.1.1.86). Catalysed by ketol-acid reductoisomerase: ilvC.
8. (R)-3-Hydroxy-3-methyl-2-oxopentanoate <=> (R)-2,3-Dihydroxy-3-methylpentanoate. (R)-2,3-Dihydroxy-3-methylpentanoate + NADP+ <=> (R)-3-Hydroxy-3-methyl-2-oxopentanoate + NADPH + H+ (R05068, EC 1.1.1.86). Catalysed by ketol-acid reductoisomerase: ilvC.
9. (R)-2,3-Dihydroxy-3-methylpentanoate => (S)-3-Methyl-2-oxopentanoic acid. (R)-2,3-Dihydroxy-3-methylpentanoate <=> (S)-3-Methyl-2-oxopentanoic acid + H2O (R05070, EC 4.2.1.9). Catalysed by dihydroxy-acid dehydratase: ilvD.
10. (S)-3-Methyl-2-oxopentanoic acid => L-Isoleucine. L-Isoleucine + 2-Oxoglutarate <=> (S)-3-Methyl-2-oxopentanoic acid + L-Glutamate (R02199, EC 2.6.1.42). Catalysed by branched-chain amino acid aminotransferase: ilvE.

Reaction sequence 2
1. 3-Methyl-2-oxobutanoic acid + Acetyl-CoA => alpha-Isopropylmalate. alpha-Isopropylmalate + CoA <=> Acetyl-CoA + 3-Methyl-2-oxobutanoic acid + H2O (R01213, EC 2.3.3.13). Catalysed by 2-isopropylmalate synthase: leuA (BN1229_v1_2617), BN1229_v1_3046.
2. alpha-Isopropylmalate <=> (2R,3S)-3-Isopropylmalate. alpha-Isopropylmalate <=> 2-Isopropylmaleate + H2O (R03968, EC 4.2.1.33). Catalysed by 3-isopropylmalate/(R)-2-methylmalate dehydratase large subunit: leuC (BN1229_v1_0912), leuC (BN1229_v1_2391); 3-isopropylmalate/(R)-2-methylmalate dehydratase small subunit: leuD (BN1229_v1_0908), leuD (BN1229_v1_2392). Then: (2R,3S)-3-Isopropylmalate <=> 2-Isopropylmaleate + H2O (R04001, EC 4.2.1.33). Catalysed by 3-isopropylmalate/(R)-2-methylmalate dehydratase large subunit: leuC; 3-isopropylmalate/(R)-2-methylmalate dehydratase small subunit: leuD.
3. (2R,3S)-3-Isopropylmalate => 4-Methyl-2-oxopentanoate. (2R,3S)-3-Isopropylmalate + NAD+ <=> (2S)-2-Isopropyl-3-oxosuccinate + NADH + H+ (R04426, EC 1.1.1.85). Catalysed by 3-isopropylmalate dehydrogenase: leuB (BN1229_v1_0886). Then: 4-Methyl-2-oxopentanoate + CO2 <=> (2S)-2-Isopropyl-3-oxosuccinate (R01652). Non-enzymatic.

Reaction sequence 3 (genes listed for only part of it)
1. Pyruvate => (R)-2-Methylmalate. Reaction R07399. No gene is listed for this step.
2. (R)-2-Methylmalate => 2-Methylmaleate. (R)-2-Methylmalate <=> 2-Methylmaleate + H2O (R03896, EC 4.2.1.35). Catalysed by 3-isopropylmalate/(R)-2-methylmalate dehydratase large subunit: leuC; 3-isopropylmalate/(R)-2-methylmalate dehydratase small subunit: leuD.
3. 2-Methylmaleate => D-erythro-3-Methylmalate. 2-Methylmaleate + H2O <=> D-erythro-3-Methylmalate (R03898, EC 4.2.1.35). Catalysed by 3-isopropylmalate/(R)-2-methylmalate dehydratase large subunit: leuC; 3-isopropylmalate/(R)-2-methylmalate dehydratase small subunit: leuD.
4. D-erythro-3-Methylmalate => 2-Oxobutanoate. 2-Oxobutanoate + CO2 + NADH + H+ <=> D-erythro-3-Methylmalate + NAD+ (R00994, EC 1.1.1.85). Catalysed by 3-isopropylmalate dehydrogenase: leuB.

Further reactions
L-Threonine => 2-Oxobutanoate. L-Threonine <=> 2-Oxobutanoate + Ammonia (R00996, EC 4.3.1.19). Catalysed by threonine dehydratase: BN1229_v1_2592.
L-Leucine <=> 4-Methyl-2-oxopentanoate. L-Leucine + 2-Oxoglutarate <=> 4-Methyl-2-oxopentanoate + L-Glutamate (R01090, EC 2.6.1.42). Catalysed by branched-chain amino acid aminotransferase: ilvE.

This pathway is Valine, leucine and isoleucine biosynthesis - Candidatus Filomicrobium marinum W.
KEGG pathway fil00290
Class: Metabolism > Amino acid metabolism

Modules complete in this genome
Valine/isoleucine biosynthesis, pyruvate => valine / 2-oxobutanoate => isoleucine (M00019)
Isoleucine biosynthesis, threonine => 2-oxobutanoate => isoleucine (M00570)
Leucine biosynthesis, 2-oxoisovalerate => 2-oxoisocaproate (M00432)
